Pathway: Metabolic pathways - Hymenobacter jejuensis (part 3 of 8)
KEGG pathway hyj01100
Organism: Hymenobacter jejuensis (Prokaryotes > Bacteria > Bacteroidota > Hymenobacter)
The steps and any description are KEGG's general ones. This genome's genes are matched to them by orthology.

## Phosphate acetyltransferase-acetate kinase pathway, acetyl-CoA => acetate (module M00579, complete in this genome)
(1) Acetyl-CoA <=> Acetyl phosphate. Acetyl-CoA + Orthophosphate <=> CoA + Acetyl phosphate (R00230, EC 2.3.1.8). Catalysed by phosphate acetyltransferase: FHG12_00775.
(2) Acetyl phosphate <=> Acetate. ATP + Acetate <=> ADP + Acetyl phosphate (R00315, EC 2.7.2.1). Catalysed by acetate kinase: FHG12_00780.

## Glycogen degradation, glycogen => glucose-6P (module M00855, complete in this genome)
(1) Starch <=> D-Glucose 1-phosphate. Starch + Orthophosphate <=> Amylose + D-Glucose 1-phosphate (R02111, EC 2.4.1.1). Catalysed by glycogen phosphorylase: glgP (FHG12_08590); 4-alpha-glucanotransferase: FHG12_09575; pullulanase: pulA (FHG12_09360).
(2) D-Glucose 1-phosphate <=> D-Glucose 6-phosphate (R08639, EC 5.4.2.2). Catalysed by phosphoglucomutase: FHG12_15290.

## GDP-L-Fuc biosynthesis, GDP-Man => GDP-L-Fuc (module M01016, complete in this genome)
(1) GDP-mannose <=> GDP-4-dehydro-6-deoxy-D-mannose. GDP-mannose <=> GDP-4-dehydro-6-deoxy-D-mannose + H2O (R00888, EC 4.2.1.47). Catalysed by GDPmannose 4,6-dehydratase: gmd (FHG12_01690), gmd (FHG12_13915).
(2) GDP-4-dehydro-6-deoxy-D-mannose <=> GDP-L-fucose. GDP-L-fucose + NADP+ <=> GDP-4-dehydro-6-deoxy-D-mannose + NADPH + H+ (R05692, EC 1.1.1.271). Catalysed by GDP-L-fucose synthase: FHG12_01695, FHG12_13910.

## UDP-GlcA/GalA biosynthesis, UDP-Glc => UDP-GlcA => UDP-GalA (module M00999, complete in this genome)
(1) UDP-glucose <=> UDP-glucuronate. UDP-glucose + H2O + 2 NAD+ <=> UDP-glucuronate + 2 NADH + 2 H+ (R00286, EC 1.1.1.22). Catalysed by UDPglucose 6-dehydrogenase: FHG12_04235.
(2) UDP-glucuronate <=> UDP-D-galacturonate (R01385, EC 5.1.3.6). Catalysed by UDP-glucuronate 4-epimerase: FHG12_18590.

## beta-Oxidation (module M00087, partly present)
(1) Palmitoyl-CoA <=> trans-Hexadec-2-enoyl-CoA. Reaction R01279. No gene is listed for this step.
(2) trans-Hexadec-2-enoyl-CoA <=> (S)-3-Hydroxyhexadecanoyl-CoA. (S)-3-Hydroxyhexadecanoyl-CoA <=> trans-Hexadec-2-enoyl-CoA + H2O (R04738, EC 4.2.1.17). Catalysed by enoyl-CoA hydratase: FHG12_20020.
(3) (S)-3-Hydroxyhexadecanoyl-CoA <=> 3-Oxopalmitoyl-CoA. (S)-3-Hydroxyhexadecanoyl-CoA + NAD+ <=> 3-Oxopalmitoyl-CoA + NADH + H+ (R04737, EC 1.1.1.35). Catalysed by 3-hydroxyacyl-CoA dehydrogenase: FHG12_06140.
(4) 3-Oxopalmitoyl-CoA <=> Tetradecanoyl-CoA + Acetyl-CoA. Tetradecanoyl-CoA + Acetyl-CoA <=> CoA + 3-Oxopalmitoyl-CoA (R03991, EC 2.3.1.16). Catalysed by acetyl-CoA acyltransferase: FHG12_06135.
(5) Tetradecanoyl-CoA <=> trans-Tetradec-2-enoyl-CoA. Reaction R03990. No gene is listed for this step.
(6) trans-Tetradec-2-enoyl-CoA <=> (S)-3-Hydroxytetradecanoyl-CoA. (S)-3-Hydroxytetradecanoyl-CoA <=> trans-Tetradec-2-enoyl-CoA + H2O (R04740, EC 4.2.1.17). Catalysed by enoyl-CoA hydratase: FHG12_20020.
(7) (S)-3-Hydroxytetradecanoyl-CoA <=> 3-Oxotetradecanoyl-CoA. (S)-3-Hydroxytetradecanoyl-CoA + NAD+ <=> 3-Oxotetradecanoyl-CoA + NADH (R04739, EC 1.1.1.35). Catalysed by 3-hydroxyacyl-CoA dehydrogenase: FHG12_06140.
(8) 3-Oxotetradecanoyl-CoA <=> Lauroyl-CoA + Acetyl-CoA. Lauroyl-CoA + Acetyl-CoA <=> CoA + 3-Oxotetradecanoyl-CoA (R03858, EC 2.3.1.16). Catalysed by acetyl-CoA acyltransferase: FHG12_06135.
(9) Lauroyl-CoA <=> 2-trans-Dodecenoyl-CoA. Reaction R03857. No gene is listed for this step.
(10) 2-trans-Dodecenoyl-CoA <=> (S)-3-Hydroxydodecanoyl-CoA. (S)-3-Hydroxydodecanoyl-CoA <=> 2-trans-Dodecenoyl-CoA + H2O (R04170, EC 4.2.1.17). Catalysed by enoyl-CoA hydratase: FHG12_20020.
(11) (S)-3-Hydroxydodecanoyl-CoA <=> 3-Oxododecanoyl-CoA. (S)-3-Hydroxydodecanoyl-CoA + NAD+ <=> 3-Oxododecanoyl-CoA + NADH + H+ (R04741, EC 1.1.1.35). Catalysed by 3-hydroxyacyl-CoA dehydrogenase: FHG12_06140.
(12) 3-Oxododecanoyl-CoA <=> Decanoyl-CoA + Acetyl-CoA. Decanoyl-CoA + Acetyl-CoA <=> CoA + 3-Oxododecanoyl-CoA (R04742, EC 2.3.1.16). Catalysed by acetyl-CoA acyltransferase: FHG12_06135.
(13) Decanoyl-CoA <=> trans-Dec-2-enoyl-CoA. Reaction R04754. No gene is listed for this step.
(14) trans-Dec-2-enoyl-CoA <=> (S)-Hydroxydecanoyl-CoA. (S)-Hydroxydecanoyl-CoA <=> trans-Dec-2-enoyl-CoA + H2O (R04744, EC 4.2.1.17). Catalysed by enoyl-CoA hydratase: FHG12_20020.
(15) (S)-Hydroxydecanoyl-CoA <=> 3-Oxodecanoyl-CoA. (S)-Hydroxydecanoyl-CoA + NAD+ <=> 3-Oxodecanoyl-CoA + NADH + H+ (R04743, EC 1.1.1.35). Catalysed by 3-hydroxyacyl-CoA dehydrogenase: FHG12_06140.
(16) 3-Oxodecanoyl-CoA <=> Octanoyl-CoA + Acetyl-CoA. Octanoyl-CoA + Acetyl-CoA <=> CoA + 3-Oxodecanoyl-CoA (R03778, EC 2.3.1.16). Catalysed by acetyl-CoA acyltransferase: FHG12_06135.
(17) Octanoyl-CoA <=> trans-Oct-2-enoyl-CoA. Reaction R03777. No gene is listed for this step.
(18) trans-Oct-2-enoyl-CoA <=> (S)-3-Hydroxyoctanoyl-CoA. (S)-3-Hydroxyoctanoyl-CoA <=> trans-Oct-2-enoyl-CoA + H2O (R04746, EC 4.2.1.17). Catalysed by enoyl-CoA hydratase: FHG12_20020.
(19) (S)-3-Hydroxyoctanoyl-CoA <=> 3-Oxooctanoyl-CoA. (S)-3-Hydroxyoctanoyl-CoA + NAD+ <=> 3-Oxooctanoyl-CoA + NADH + H+ (R04745, EC 1.1.1.35). Catalysed by 3-hydroxyacyl-CoA dehydrogenase: FHG12_06140.
(20) 3-Oxooctanoyl-CoA <=> Hexanoyl-CoA + Acetyl-CoA. Hexanoyl-CoA + Acetyl-CoA <=> CoA + 3-Oxooctanoyl-CoA (R04747, EC 2.3.1.16). Catalysed by acetyl-CoA acyltransferase: FHG12_06135.
(21) Hexanoyl-CoA <=> trans-Hex-2-enoyl-CoA. Reaction R04751. No gene is listed for this step.
(22) trans-Hex-2-enoyl-CoA <=> (S)-Hydroxyhexanoyl-CoA. (S)-Hydroxyhexanoyl-CoA <=> trans-Hex-2-enoyl-CoA + H2O (R04749, EC 4.2.1.17). Catalysed by enoyl-CoA hydratase: FHG12_20020.
(23) (S)-Hydroxyhexanoyl-CoA <=> 3-Oxohexanoyl-CoA. (S)-Hydroxyhexanoyl-CoA + NAD+ <=> 3-Oxohexanoyl-CoA + NADH + H+ (R04748, EC 1.1.1.35). Catalysed by 3-hydroxyacyl-CoA dehydrogenase: FHG12_06140.
(24) 3-Oxohexanoyl-CoA <=> Butanoyl-CoA + Acetyl-CoA. Acetyl-CoA + Butanoyl-CoA <=> CoA + 3-Oxohexanoyl-CoA (R01177, EC 2.3.1.16, 2.3.1.9). Catalysed by acetyl-CoA C-acetyltransferase: FHG12_20525; acetyl-CoA acyltransferase: FHG12_06135.
(25) Butanoyl-CoA <=> Crotonoyl-CoA. Reaction R01175. No gene is listed for this step.
(26) Crotonoyl-CoA <=> (S)-3-Hydroxybutanoyl-CoA. (S)-3-Hydroxybutanoyl-CoA <=> Crotonoyl-CoA + H2O (R03026, EC 4.2.1.150, 4.2.1.17). Catalysed by enoyl-CoA hydratase: FHG12_20020; short-chain-enoyl-CoA hydratase: FHG12_11105.
(27) (S)-3-Hydroxybutanoyl-CoA <=> Acetoacetyl-CoA. (S)-3-Hydroxybutanoyl-CoA + NAD+ <=> Acetoacetyl-CoA + NADH + H+ (R01975, EC 1.1.1.35). Catalysed by 3-hydroxyacyl-CoA dehydrogenase: FHG12_06140.
(28) Acetoacetyl-CoA <=> Acetyl-CoA. 2 Acetyl-CoA <=> CoA + Acetoacetyl-CoA (R00238, EC 2.3.1.16, 2.3.1.9). Catalysed by acetyl-CoA C-acetyltransferase: FHG12_20525; acetyl-CoA acyltransferase: FHG12_06135.

## Tetrahydrofolate biosynthesis, GTP => THF (module M00126, partly present)
(1) GTP <=> Formamidopyrimidine nucleoside triphosphate. GTP + H2O <=> Formamidopyrimidine nucleoside triphosphate (R00428, EC 3.5.4.16). Catalysed by GTP cyclohydrolase IA: folE (FHG12_12990).
(2) Formamidopyrimidine nucleoside triphosphate <=> 2,5-Diaminopyrimidine nucleoside triphosphate. Formamidopyrimidine nucleoside triphosphate + H2O <=> 2,5-Diaminopyrimidine nucleoside triphosphate + Formate (R05046, EC 3.5.4.16). Catalysed by GTP cyclohydrolase IA: folE.
(3) 2,5-Diaminopyrimidine nucleoside triphosphate <=> 2,5-Diamino-6-(5'-triphosphoryl-3',4'-trihydroxy-2'-oxopentyl)-amino-4-oxopyrimidine (R05048, EC 3.5.4.16). Catalysed by GTP cyclohydrolase IA: folE.
(4) 2,5-Diamino-6-(5'-triphosphoryl-3',4'-trihydroxy-2'-oxopentyl)-amino-4-oxopyrimidine <=> 7,8-Dihydroneopterin 3'-triphosphate. 7,8-Dihydroneopterin 3'-triphosphate + H2O <=> 2,5-Diamino-6-(5'-triphosphoryl-3',4'-trihydroxy-2'-oxopentyl)-amino-4-oxopyrimidine (R04639, EC 3.5.4.16). Catalysed by GTP cyclohydrolase IA: folE.
(5) 7,8-Dihydroneopterin 3'-triphosphate <=> Dihydroneopterin phosphate. Reaction R04638. No gene is listed for this step.
(6) Dihydroneopterin phosphate <=> 7,8-Dihydroneopterin. Reaction R04621. No gene is listed for this step.
(7) 7,8-Dihydroneopterin <=> 6-(Hydroxymethyl)-7,8-dihydropterin. 7,8-Dihydroneopterin <=> Glycolaldehyde + 6-(Hydroxymethyl)-7,8-dihydropterin (R03504, EC 4.1.2.25). Catalysed by 7,8-dihydroneopterin aldolase/epimerase/oxygenase: folB (FHG12_13115).
(8) 6-(Hydroxymethyl)-7,8-dihydropterin <=> 6-Hydroxymethyl-7,8-dihydropterin diphosphate. ATP + 6-(Hydroxymethyl)-7,8-dihydropterin <=> AMP + 6-Hydroxymethyl-7,8-dihydropterin diphosphate (R03503, EC 2.7.6.3). Catalysed by 2-amino-4-hydroxy-6-hydroxymethyldihydropteridine diphosphokinase: folK (FHG12_02645).
(9) From the product of step 7: 6-(Hydroxymethyl)-7,8-dihydropterin <=> Dihydropteroate. 6-(Hydroxymethyl)-7,8-dihydropterin + 4-Aminobenzoate <=> Dihydropteroate + H2O (R03066, EC 2.5.1.15). Catalysed by dihydropteroate synthase: folP (FHG12_09925).
(10) From the product of step 8: 6-Hydroxymethyl-7,8-dihydropterin diphosphate <=> Dihydropteroate. 6-Hydroxymethyl-7,8-dihydropterin diphosphate + 4-Aminobenzoate <=> Diphosphate + Dihydropteroate (R03067, EC 2.5.1.15). Catalysed by dihydropteroate synthase: folP.
(11) Dihydropteroate <=> Dihydrofolate. ATP + Dihydropteroate + L-Glutamate <=> ADP + Orthophosphate + Dihydrofolate (R02237, EC 6.3.2.12, 6.3.2.17). Catalysed by dihydrofolate synthase / folylpolyglutamate synthase: FHG12_18755.
(12) Dihydrofolate <=> Tetrahydrofolate. Tetrahydrofolate + NAD+ <=> Dihydrofolate + NADH + H+ (R00936, EC 1.5.1.3). Catalysed by dihydrofolate reductase: FHG12_15405. Alternatively: Tetrahydrofolate + NADP+ <=> Dihydrofolate + NADPH + H+ (R00939, EC 1.5.1.3). Catalysed by dihydrofolate reductase: FHG12_15405.

## De novo purine biosynthesis, PRPP + glutamine => IMP (module M00048, partly present)
(1) 5-Phospho-alpha-D-ribose 1-diphosphate + L-Glutamine <=> 5-Phosphoribosylamine. 5-Phosphoribosylamine + Diphosphate + L-Glutamate <=> L-Glutamine + 5-Phospho-alpha-D-ribose 1-diphosphate + H2O (R01072, EC 2.4.2.14). Catalysed by amidophosphoribosyltransferase: purF (FHG12_10535).
(2) 5-Phosphoribosylamine <=> 5'-Phosphoribosylglycinamide. ATP + 5-Phosphoribosylamine + Glycine <=> ADP + Orthophosphate + 5'-Phosphoribosylglycinamide (R04144, EC 6.3.4.13). Catalysed by phosphoribosylamine---glycine ligase: purD (FHG12_10525); fusion protein PurCD: FHG12_10515.
(3) 5'-Phosphoribosylglycinamide <=> 5'-Phosphoribosyl-N-formylglycinamide. 10-Formyltetrahydrofolate + 5'-Phosphoribosylglycinamide <=> Tetrahydrofolate + 5'-Phosphoribosyl-N-formylglycinamide (R04325, EC 2.1.2.2). Catalysed by phosphoribosylglycinamide formyltransferase 1: purN (FHG12_10530).
(4) 5'-Phosphoribosyl-N-formylglycinamide <=> 2-(Formamido)-N1-(5'-phosphoribosyl)acetamidine. ATP + 5'-Phosphoribosyl-N-formylglycinamide + L-Glutamine + H2O <=> ADP + Orthophosphate + 2-(Formamido)-N1-(5'-phosphoribosyl)acetamidine + L-Glutamate (R04463, EC 6.3.5.3). Catalysed by phosphoribosylformylglycinamidine synthase subunit PurQ / glutaminase: FHG12_10510; phosphoribosylformylglycinamidine synthase subunit PurSL: FHG12_10505.
(5) 2-(Formamido)-N1-(5'-phosphoribosyl)acetamidine <=> Aminoimidazole ribotide. ATP + 2-(Formamido)-N1-(5'-phosphoribosyl)acetamidine <=> ADP + Orthophosphate + Aminoimidazole ribotide (R04208, EC 6.3.3.1). Catalysed by phosphoribosylformylglycinamidine cyclo-ligase: FHG12_10540.
(6) Aminoimidazole ribotide <=> 5-Carboxyamino-1-(5-phospho-D-ribosyl)imidazole. Reaction R07404. No gene is listed for this step.
(7) 5-Carboxyamino-1-(5-phospho-D-ribosyl)imidazole <=> 1-(5-Phospho-D-ribosyl)-5-amino-4-imidazolecarboxylate. Reaction R07405. No gene is listed for this step.
(8) 1-(5-Phospho-D-ribosyl)-5-amino-4-imidazolecarboxylate <=> 1-(5'-Phosphoribosyl)-5-amino-4-(N-succinocarboxamide)-imidazole. ATP + 1-(5-Phospho-D-ribosyl)-5-amino-4-imidazolecarboxylate + L-Aspartate <=> ADP + Orthophosphate + 1-(5'-Phosphoribosyl)-5-amino-4-(N-succinocarboxamide)-imidazole (R04591, EC 6.3.2.6). Catalysed by fusion protein PurCD: FHG12_10515.
(9) 1-(5'-Phosphoribosyl)-5-amino-4-(N-succinocarboxamide)-imidazole <=> 1-(5'-Phosphoribosyl)-5-amino-4-imidazolecarboxamide. 1-(5'-Phosphoribosyl)-5-amino-4-(N-succinocarboxamide)-imidazole <=> Fumarate + 1-(5'-Phosphoribosyl)-5-amino-4-imidazolecarboxamide (R04559, EC 4.3.2.2). Catalysed by adenylosuccinate lyase: purB.
(10) 1-(5'-Phosphoribosyl)-5-amino-4-imidazolecarboxamide <=> 1-(5'-Phosphoribosyl)-5-formamido-4-imidazolecarboxamide. 10-Formyltetrahydrofolate + 1-(5'-Phosphoribosyl)-5-amino-4-imidazolecarboxamide <=> Tetrahydrofolate + 1-(5'-Phosphoribosyl)-5-formamido-4-imidazolecarboxamide (R04560, EC 2.1.2.3). Catalysed by phosphoribosylaminoimidazolecarboxamide formyltransferase / IMP cyclohydrolase: purH (FHG12_05580).
(11) 1-(5'-Phosphoribosyl)-5-formamido-4-imidazolecarboxamide <=> IMP. IMP + H2O <=> 1-(5'-Phosphoribosyl)-5-formamido-4-imidazolecarboxamide (R01127, EC 3.5.4.10). Catalysed by phosphoribosylaminoimidazolecarboxamide formyltransferase / IMP cyclohydrolase: purH.

## KDO2-lipid A biosynthesis, Raetz pathway, LpxL-LpxM type (module M00060, partly present)
(1) UDP-N-acetyl-alpha-D-glucosamine <=> UDP-3-O-(3-hydroxytetradecanoyl)-N-acetylglucosamine. (3R)-3-Hydroxytetradecanoyl-[acyl-carrier protein] + UDP-N-acetyl-alpha-D-glucosamine <=> Acyl-carrier protein + UDP-3-O-(3-hydroxytetradecanoyl)-N-acetylglucosamine (R04567, EC 2.3.1.129). Catalysed by UDP-N-acetylglucosamine acyltransferase: lpxA (FHG12_19830).
(2) UDP-3-O-(3-hydroxytetradecanoyl)-N-acetylglucosamine <=> UDP-3-O-(3-hydroxytetradecanoyl)-D-glucosamine. UDP-3-O-(3-hydroxytetradecanoyl)-N-acetylglucosamine + H2O <=> UDP-3-O-(3-hydroxytetradecanoyl)-D-glucosamine + Acetate (R04587, EC 3.5.1.108). Catalysed by UDP-3-O-[3-hydroxymyristoyl] N-acetylglucosamine deacetylase / 3-hydroxyacyl-[acyl-carrier-protein] dehydratase: FHG12_19825.
(3) UDP-3-O-(3-hydroxytetradecanoyl)-D-glucosamine <=> UDP-2,3-bis(3-hydroxytetradecanoyl)glucosamine. UDP-3-O-(3-hydroxytetradecanoyl)-D-glucosamine + (3R)-3-Hydroxytetradecanoyl-[acyl-carrier protein] <=> UDP-2,3-bis(3-hydroxytetradecanoyl)glucosamine + Acyl-carrier protein (R04550, EC 2.3.1.191). Catalysed by UDP-3-O-[3-hydroxymyristoyl] glucosamine N-acyltransferase: lpxD (FHG12_19820).
(4) UDP-2,3-bis(3-hydroxytetradecanoyl)glucosamine <=> Lipid X. UDP-2,3-bis(3-hydroxytetradecanoyl)glucosamine + H2O <=> UMP + Lipid X (R04549, EC 3.6.1.54). Catalysed by UDP-2,3-diacylglucosamine hydrolase: FHG12_12595.
(5) UDP-2,3-bis(3-hydroxytetradecanoyl)glucosamine + Lipid X <=> Lipid A disaccharide. UDP-2,3-bis(3-hydroxytetradecanoyl)glucosamine + Lipid X <=> UDP + Lipid A disaccharide (R04606, EC 2.4.1.182). Catalysed by lipid-A-disaccharide synthase: FHG12_14530.
(6) Lipid A disaccharide <=> 2,3,2'3'-Tetrakis(3-hydroxytetradecanoyl)-D-glucosaminyl-1,6-beta-D-glucosamine 1,4'-bisphosphate. ATP + Lipid A disaccharide <=> ADP + 2,3,2'3'-Tetrakis(3-hydroxytetradecanoyl)-D-glucosaminyl-1,6-beta-D-glucosamine 1,4'-bisphosphate (R04657, EC 2.7.1.130). Catalysed by tetraacyldisaccharide 4'-kinase: lpxK (FHG12_17875).
(7) 2,3,2'3'-Tetrakis(3-hydroxytetradecanoyl)-D-glucosaminyl-1,6-beta-D-glucosamine 1,4'-bisphosphate <=> 3-Deoxy-D-manno-octulosonyl-lipid IV(A). 2,3,2'3'-Tetrakis(3-hydroxytetradecanoyl)-D-glucosaminyl-1,6-beta-D-glucosamine 1,4'-bisphosphate + CMP-3-deoxy-D-manno-octulosonate <=> 3-Deoxy-D-manno-octulosonyl-lipid IV(A) + CMP (R04658, EC 2.4.99.12). Catalysed by 3-deoxy-D-manno-octulosonic-acid transferase: FHG12_20035.
(8) 3-Deoxy-D-manno-octulosonyl-lipid IV(A) <=> KDO2-lipid IVA. 3-Deoxy-D-manno-octulosonyl-lipid IV(A) + CMP-3-deoxy-D-manno-octulosonate <=> KDO2-lipid IVA + CMP (R05074, EC 2.4.99.13). Catalysed by 3-deoxy-D-manno-octulosonic-acid transferase: FHG12_20035.
(9) KDO2-lipid IVA <=> Lauroyl-KDO2-lipid IV(A). Dodecanoyl-[acyl-carrier protein] + KDO2-lipid IVA <=> Lauroyl-KDO2-lipid IV(A) + Acyl-carrier protein (R05146, EC 2.3.1.241). Catalysed by Kdo2-lipid IVA lauroyltransferase/acyltransferase: FHG12_03700, FHG12_03705.
(10) Lauroyl-KDO2-lipid IV(A) <=> KDO2-lipid A. Reaction R05075. No gene is listed for this step.

## Glycolysis (Embden-Meyerhof pathway), glucose => pyruvate (module M00001, partly present)
(1) alpha-D-Glucose <=> alpha-D-Glucose 6-phosphate. Reaction R01786 or R02189 or R09085. No gene is listed for this step.
(2) alpha-D-Glucose 6-phosphate <=> D-Fructose 6-phosphate. Reaction R13199 (FHG12_09235), as in step 9 of module M00004.
(3) D-Fructose 6-phosphate <=> D-Fructose 1,6-bisphosphate. ATP + D-Fructose 6-phosphate <=> ADP + D-Fructose 1,6-bisphosphate (R00756, EC 2.7.1.11). Catalysed by 6-phosphofructokinase 1: pfkA (FHG12_15955); 6-phosphofructokinase 2: FHG12_05185.
(4) D-Fructose 1,6-bisphosphate <=> Glycerone phosphate + D-Glyceraldehyde 3-phosphate. Reaction R01068 (fbaA, FHG12_12745), as in step 7 of module M00003.
(5) Glycerone phosphate <=> D-Glyceraldehyde 3-phosphate. Reaction R01015 (FHG12_05955), as in step 6 of module M00003.
(6) D-Glyceraldehyde 3-phosphate <=> 3-Phospho-D-glyceroyl phosphate. Reaction R01061 (gap), as in step 5 of module M00003.
(7) 3-Phospho-D-glyceroyl phosphate <=> 3-Phospho-D-glycerate. Reaction R01512 (FHG12_02240), as in step 4 of module M00003.
(8) 3-Phospho-D-glycerate <=> 2-Phospho-D-glycerate. Reaction R01518 (FHG12_02455, FHG12_08705), as in step 3 of module M00003.
(9) 2-Phospho-D-glycerate <=> Phosphoenolpyruvate. Reaction R00658 (FHG12_11870), as in step 2 of module M00003.
(10) Phosphoenolpyruvate <=> Pyruvate. ATP + Pyruvate <=> ADP + Phosphoenolpyruvate (R00200, EC 2.7.1.40). Catalysed by pyruvate kinase: pyk (FHG12_04390).

## Lysine biosynthesis, succinyl-DAP pathway, aspartate => lysine (module M00016, partly present)
(1) L-Aspartate <=> 4-Phospho-L-aspartate. Reaction R00480 (FHG12_01565, FHG12_20015, thrA), as in step 1 of module M00527.
(2) 4-Phospho-L-aspartate <=> L-Aspartate 4-semialdehyde. Reaction R02291 (FHG12_11230), as in step 2 of module M00527.
(3) L-Aspartate 4-semialdehyde <=> (2S,4S)-4-Hydroxy-2,3,4,5-tetrahydrodipicolinate. Reaction R10147 (FHG12_19375), as in step 3 of module M00527.
(4) (2S,4S)-4-Hydroxy-2,3,4,5-tetrahydrodipicolinate <=> 2,3,4,5-Tetrahydrodipicolinate. Reaction R04198 (dapB), as in step 4 of module M00527. Alternatively: Reaction R04199 (dapB), as in step 4 of module M00527.
(5) 2,3,4,5-Tetrahydrodipicolinate <=> N-Succinyl-2-L-amino-6-oxoheptanedioate. Succinyl-CoA + 2,3,4,5-Tetrahydrodipicolinate + H2O <=> CoA + N-Succinyl-2-L-amino-6-oxoheptanedioate (R04365, EC 2.3.1.117). Catalysed by 2,3,4,5-tetrahydropyridine-2,6-dicarboxylate N-succinyltransferase: FHG12_19075.
(6) N-Succinyl-2-L-amino-6-oxoheptanedioate <=> N-Succinyl-LL-2,6-diaminoheptanedioate. N-Succinyl-LL-2,6-diaminoheptanedioate + 2-Oxoglutarate <=> N-Succinyl-2-L-amino-6-oxoheptanedioate + L-Glutamate (R04475, EC 2.6.1.17). Catalysed by acetylornithine/N-succinyldiaminopimelate aminotransferase: FHG12_09640.
(7) N-Succinyl-LL-2,6-diaminoheptanedioate <=> LL-2,6-Diaminoheptanedioate. Reaction R02734. No gene is listed for this step.
(8) LL-2,6-Diaminoheptanedioate <=> meso-2,6-Diaminoheptanedioate. Reaction R02735 (FHG12_11930), as in step 6 of module M00527.
(9) meso-2,6-Diaminoheptanedioate <=> L-Lysine. Reaction R00451 (lysA), as in step 7 of module M00527.

## Riboflavin biosynthesis, plants and bacteria, GTP => riboflavin/FMN/FAD (module M00125, partly present)
(1) GTP <=> 2,5-Diamino-6-(5-phospho-D-ribosylamino)pyrimidin-4(3H)-one. GTP + 4 H2O <=> Formate + 2,5-Diamino-6-(5-phospho-D-ribosylamino)pyrimidin-4(3H)-one + 2 Orthophosphate (R00425, EC 3.5.4.25). Catalysed by 3,4-dihydroxy 2-butanone 4-phosphate synthase / GTP cyclohydrolase II: FHG12_19665.
(2) 2,5-Diamino-6-(5-phospho-D-ribosylamino)pyrimidin-4(3H)-one <=> 5-Amino-6-(5'-phosphoribosylamino)uracil. 2,5-Diamino-6-(5-phospho-D-ribosylamino)pyrimidin-4(3H)-one + H2O <=> 5-Amino-6-(5'-phosphoribosylamino)uracil + Ammonia (R03459, EC 3.5.4.26). Catalysed by diaminohydroxyphosphoribosylaminopyrimidine deaminase / 5-amino-6-(5-phosphoribosylamino)uracil reductase: ribD (FHG12_07545).
(3) 5-Amino-6-(5'-phosphoribosylamino)uracil <=> 5-Amino-6-(5'-phospho-D-ribitylamino)uracil. 5-Amino-6-(5'-phospho-D-ribitylamino)uracil + NADP+ <=> 5-Amino-6-(5'-phosphoribosylamino)uracil + NADPH + H+ (R03458, EC 1.1.1.193). Catalysed by diaminohydroxyphosphoribosylaminopyrimidine deaminase / 5-amino-6-(5-phosphoribosylamino)uracil reductase: ribD.
(4) 5-Amino-6-(5'-phospho-D-ribitylamino)uracil <=> 5-Amino-6-(1-D-ribitylamino)uracil. Reaction R07280. No gene is listed for this step.
(5) New starting compound: D-Ribulose 5-phosphate <=> L-3,4-Dihydroxybutan-2-one 4-phosphate. D-Ribulose 5-phosphate <=> L-3,4-Dihydroxybutan-2-one 4-phosphate + Formate (R07281, EC 4.1.99.12). Catalysed by 3,4-dihydroxy 2-butanone 4-phosphate synthase / GTP cyclohydrolase II: FHG12_19665.
(6) 5-Amino-6-(1-D-ribitylamino)uracil + L-3,4-Dihydroxybutan-2-one 4-phosphate <=> 6,7-Dimethyl-8-(D-ribityl)lumazine. 5-Amino-6-(1-D-ribitylamino)uracil + L-3,4-Dihydroxybutan-2-one 4-phosphate <=> 6,7-Dimethyl-8-(D-ribityl)lumazine + 2 H2O + Orthophosphate (R04457, EC 2.5.1.78). Catalysed by 6,7-dimethyl-8-ribityllumazine synthase: FHG12_08075.
(7) 6,7-Dimethyl-8-(D-ribityl)lumazine <=> Riboflavin. 2 6,7-Dimethyl-8-(D-ribityl)lumazine <=> Riboflavin + 5-Amino-6-(1-D-ribitylamino)uracil (R00066, EC 2.5.1.9). Catalysed by riboflavin synthase: FHG12_18190.
(8) Riboflavin <=> FMN. ATP + Riboflavin <=> ADP + FMN (R00549, EC 2.7.1.26). Catalysed by riboflavin kinase / FMN adenylyltransferase: FHG12_13995.
(9) FMN <=> FAD. ATP + FMN <=> Diphosphate + FAD (R00161, EC 2.7.7.2). Catalysed by riboflavin kinase / FMN adenylyltransferase: FHG12_13995.

## C5 isoprenoid biosynthesis, non-mevalonate pathway (module M00096, partly present)
(1) D-Glyceraldehyde 3-phosphate + Pyruvate <=> 1-Deoxy-D-xylulose 5-phosphate. Pyruvate + D-Glyceraldehyde 3-phosphate <=> 1-Deoxy-D-xylulose 5-phosphate + CO2 (R05636, EC 2.2.1.7). Catalysed by 1-deoxy-D-xylulose-5-phosphate synthase: FHG12_11215.
(2) 1-Deoxy-D-xylulose 5-phosphate <=> 2-C-Methyl-D-erythritol 4-phosphate. 2-C-Methyl-D-erythritol 4-phosphate + NADP+ <=> 1-Deoxy-D-xylulose 5-phosphate + NADPH + H+ (R05688, EC 1.1.1.267). Catalysed by 1-deoxy-D-xylulose-5-phosphate reductoisomerase: FHG12_13285.
(3) 2-C-Methyl-D-erythritol 4-phosphate <=> 4-(Cytidine 5'-diphospho)-2-C-methyl-D-erythritol. 2-C-Methyl-D-erythritol 4-phosphate + CTP <=> 4-(Cytidine 5'-diphospho)-2-C-methyl-D-erythritol + Diphosphate (R05633, EC 2.7.7.60). Catalysed by 2-C-methyl-D-erythritol 4-phosphate cytidylyltransferase: FHG12_07270.
(4) 4-(Cytidine 5'-diphospho)-2-C-methyl-D-erythritol <=> 2-Phospho-4-(cytidine 5'-diphospho)-2-C-methyl-D-erythritol. 4-(Cytidine 5'-diphospho)-2-C-methyl-D-erythritol + ATP <=> 2-Phospho-4-(cytidine 5'-diphospho)-2-C-methyl-D-erythritol + ADP (R05634, EC 2.7.1.148). Catalysed by 4-diphosphocytidyl-2-C-methyl-D-erythritol kinase: FHG12_04440.
(5) 2-Phospho-4-(cytidine 5'-diphospho)-2-C-methyl-D-erythritol <=> 2-C-Methyl-D-erythritol 2,4-cyclodiphosphate. 2-Phospho-4-(cytidine 5'-diphospho)-2-C-methyl-D-erythritol <=> 2-C-Methyl-D-erythritol 2,4-cyclodiphosphate + CMP (R05637, EC 4.6.1.12). Catalysed by 2-C-methyl-D-erythritol 2,4-cyclodiphosphate synthase: FHG12_06520.
(6) 2-C-Methyl-D-erythritol 2,4-cyclodiphosphate <=> 1-Hydroxy-2-methyl-2-butenyl 4-diphosphate. 2-C-Methyl-D-erythritol 2,4-cyclodiphosphate + 2 Reduced ferredoxin <=> 1-Hydroxy-2-methyl-2-butenyl 4-diphosphate + H2O + 2 Oxidized ferredoxin (R08689, EC 1.17.7.1). Catalysed by (E)-4-hydroxy-3-methylbut-2-enyl-diphosphate synthase: ispG (FHG12_17975). Alternatively: 1-Hydroxy-2-methyl-2-butenyl 4-diphosphate + H2O + Oxidized flavodoxin <=> 2-C-Methyl-D-erythritol 2,4-cyclodiphosphate + Reduced flavodoxin (R10859, EC 1.17.7.3). Catalysed by (E)-4-hydroxy-3-methylbut-2-enyl-diphosphate synthase: ispG.
(7) 1-Hydroxy-2-methyl-2-butenyl 4-diphosphate <=> Isopentenyl diphosphate. 1-Hydroxy-2-methyl-2-butenyl 4-diphosphate + 2 Reduced ferredoxin + 2 H+ <=> Isopentenyl diphosphate + 2 Oxidized ferredoxin + H2O (R05884, EC 1.17.7.4). Catalysed by 4-hydroxy-3-methylbut-2-en-1-yl diphosphate reductase: FHG12_02825, FHG12_04870.
(8) Isopentenyl diphosphate <=> Dimethylallyl diphosphate. Reaction R01123. No gene is listed for this step.

## Heme biosynthesis, bacteria, glutamyl-tRNA => coproporphyrin III => heme (module M00926, partly present)
(1) L-Glutamyl-tRNA(Glu) <=> (S)-4-Amino-5-oxopentanoate. Reaction R04109 (FHG12_07610), as in step 2 of module M00121.
(2) (S)-4-Amino-5-oxopentanoate <=> 5-Aminolevulinate. Reaction R02272 (hemL, FHG12_01700), as in step 3 of module M00121.
(3) 5-Aminolevulinate <=> Porphobilinogen. Reaction R00036 (hemB), as in step 4 of module M00121.
(4) Porphobilinogen <=> Hydroxymethylbilane. Reaction R00084 (hemC), as in step 5 of module M00121.
(5) Hydroxymethylbilane <=> Uroporphyrinogen III. Reaction R03165 (FHG12_06670), as in step 6 of module M00121.
(6) Uroporphyrinogen III <=> Coproporphyrinogen III. Reaction R03197 (hemE), as in step 7 of module M00121.
(7) Coproporphyrinogen III <=> Coproporphyrin III. Coproporphyrinogen III + 3 Oxygen <=> Coproporphyrin III + 3 Hydrogen peroxide (R04178, EC 1.3.3.15). Catalysed by protoporphyrinogen/coproporphyrinogen III oxidase: hemG.
(8) Coproporphyrin III <=> Fe-coproporphyrin III. Fe-coproporphyrin III + 2 H+ <=> Coproporphyrin III + Fe2+ (R11329, EC 4.99.1.9). Catalysed by protoporphyrin/coproporphyrin ferrochelatase: FHG12_06190.
(9) Fe-coproporphyrin III <=> Heme. Reaction R11522. No gene is listed for this step.

## Leucine degradation, leucine => acetoacetate + acetyl-CoA (module M00036, partly present)
(1) L-Leucine <=> 4-Methyl-2-oxopentanoate. L-Leucine + 2-Oxoglutarate <=> 4-Methyl-2-oxopentanoate + L-Glutamate (R01090, EC 2.6.1.42). Catalysed by branched-chain amino acid aminotransferase: FHG12_13625, FHG12_17690.
(2) 4-Methyl-2-oxopentanoate + Enzyme N6-(lipoyl)lysine => [Dihydrolipoyllysine-residue (2-methylpropanoyl)transferase] S-(3-methylbutanoyl)dihydrolipoyllysine. 4-Methyl-2-oxopentanoate + Thiamin diphosphate <=> 3-Methyl-1-hydroxybutyl-ThPP + CO2 (R07601, EC 1.2.4.4). Catalysed by 2-oxoisovalerate dehydrogenase E1 component: FHG12_10050, FHG12_18205. Then: 3-Methyl-1-hydroxybutyl-ThPP + Enzyme N6-(lipoyl)lysine <=> [Dihydrolipoyllysine-residue (2-methylpropanoyl)transferase] S-(3-methylbutanoyl)dihydrolipoyllysine + Thiamin diphosphate (R07602, EC 1.2.4.4). Catalysed by 2-oxoisovalerate dehydrogenase E1 component: FHG12_10050, FHG12_18205.
(3) [Dihydrolipoyllysine-residue (2-methylpropanoyl)transferase] S-(3-methylbutanoyl)dihydrolipoyllysine <=> 3-Methylbutanoyl-CoA + Enzyme N6-(dihydrolipoyl)lysine. Reaction R04097. No gene is listed for this step.
(4) Enzyme N6-(dihydrolipoyl)lysine <=> Enzyme N6-(lipoyl)lysine. Reaction R07618 (lpdA), as in step 6 of module M00009.
(5) From the product of step 3: 3-Methylbutanoyl-CoA <=> 3-Methylcrotonyl-CoA. Reaction R04095. No gene is listed for this step.
(6) 3-Methylcrotonyl-CoA <=> 3-Methylglutaconyl-CoA. ATP + 3-Methylcrotonyl-CoA + HCO3- <=> ADP + Orthophosphate + 3-Methylglutaconyl-CoA (R04138, EC 6.4.1.4). Catalysed by 3-methylcrotonyl-CoA carboxylase beta subunit: FHG12_13070.
(7) 3-Methylglutaconyl-CoA <=> (S)-3-Hydroxy-3-methylglutaryl-CoA. (S)-3-Hydroxy-3-methylglutaryl-CoA <=> 3-Methylglutaconyl-CoA + H2O (R02085, EC 4.2.1.18). Catalysed by methylglutaconyl-CoA hydratase: FHG12_02860.
(8) (S)-3-Hydroxy-3-methylglutaryl-CoA <=> Acetoacetate. (S)-3-Hydroxy-3-methylglutaryl-CoA <=> Acetyl-CoA + Acetoacetate (R01360, EC 4.1.3.4). Catalysed by hydroxymethylglutaryl-CoA lyase: FHG12_19385.

## Menaquinone biosynthesis, chorismate (+ polyprenyl-PP) => menaquinol (module M00116, partly present)
(1) Chorismate <=> Isochorismate (R01717, EC 5.4.4.2). Catalysed by isochorismate synthase: FHG12_14990.
(2) Isochorismate <=> 2-Succinyl-5-enolpyruvyl-6-hydroxy-3-cyclohexene-1-carboxylate. Isochorismate + 2-Oxoglutarate <=> 2-Succinyl-5-enolpyruvyl-6-hydroxy-3-cyclohexene-1-carboxylate + CO2 (R08165, EC 2.2.1.9). Catalysed by 2-succinyl-5-enolpyruvyl-6-hydroxy-3-cyclohexene-1-carboxylate synthase: menD (FHG12_14985).
(3) 2-Succinyl-5-enolpyruvyl-6-hydroxy-3-cyclohexene-1-carboxylate <=> (1R,6R)-6-Hydroxy-2-succinylcyclohexa-2,4-diene-1-carboxylate. Reaction R08166. No gene is listed for this step.
(4) (1R,6R)-6-Hydroxy-2-succinylcyclohexa-2,4-diene-1-carboxylate <=> 2-Succinylbenzoate. Reaction R04031. No gene is listed for this step.
(5) 2-Succinylbenzoate <=> 2-Succinylbenzoyl-CoA. ATP + 2-Succinylbenzoate + CoA <=> AMP + Diphosphate + 2-Succinylbenzoyl-CoA (R04030, EC 6.2.1.26). Catalysed by o-succinylbenzoate---CoA ligase: FHG12_14950.
(6) 2-Succinylbenzoyl-CoA <=> 1,4-Dihydroxy-2-naphthoyl-CoA. 2-Succinylbenzoyl-CoA <=> 1,4-Dihydroxy-2-naphthoyl-CoA + H2O (R07263, EC 4.1.3.36). Catalysed by naphthoate synthase: menB (FHG12_14980).
